Exchange/demand reaction in Enterococcus faecium E1623
Subsystem of AGORA2 Enterococcus faecium E1623, a genome-scale metabolic model of Enterococcus faecium E1623, version 2.01. It holds 163 reactions and 118 genes.

1. Demand for ATP, Cytosolic
   ATP + H2O → ADP + H+ + phosphate  (cytosol)

2. DNA replication
   → DNA replication  (cytosol)
   Genes: OIO_RS10520 and OIO_RS13710 and OIO_RS17640 and OIO_RS14000 and unknown gene and OIO_RS13960 and unknown gene and OIO_RS11020 and (OIO_RS16235 or OIO_RS18330 or OIO_RS08610 or OIO_RS18555) and OIO_RS10505 and OIO_RS13895 and (OIO_RS10530 or OIO_RS10240) and (OIO_RS07920 or OIO_RS09160) and OIO_RS13965 and OIO_RS13245 and OIO_RS13715 and OIO_RS08915 and OIO_RS10500 and OIO_RS13760 and OIO_RS17135 and OIO_RS17110 and OIO_RS10515 and OIO_RS08910

3. Protein biosynthesis
   → Protein biosynthesis  (cytosol)
   Genes: OIO_RS13240 and OIO_RS16985 and OIO_RS10830 and unknown gene and OIO_RS15975 and OIO_RS10795 and OIO_RS15540 and OIO_RS10765 and OIO_RS08570 and OIO_RS07470 and OIO_RS10545 and OIO_RS17310 and OIO_RS10790 and OIO_RS16800 and OIO_RS07475 and OIO_RS10860 and OIO_RS10770 and OIO_RS15320 and OIO_RS07820 and OIO_RS11275 and OIO_RS07425 and OIO_RS10855 and OIO_RS10750 and OIO_RS10785 and OIO_RS17810 and OIO_RS10775 and OIO_RS12175 and OIO_RS10810 and OIO_RS10960 and OIO_RS10905 and OIO_RS10495 and OIO_RS15325 and OIO_RS10895 and OIO_RS18000 and OIO_RS11600 and OIO_RS10425 and OIO_RS10845 and (OIO_RS10835 or OIO_RS11385) and OIO_RS10885 and OIO_RS10865 and OIO_RS07845 and OIO_RS10780 and OIO_RS15535 and OIO_RS10815 and OIO_RS16975 and OIO_RS13015 and OIO_RS08550 and OIO_RS16210 and OIO_RS17195 and OIO_RS10800 and OIO_RS17500 and OIO_RS08930 and OIO_RS17800 and OIO_RS12755 and OIO_RS11595 and OIO_RS11140 and OIO_RS16270 and (OIO_RS08425 or OIO_RS15365) and OIO_RS10820 and OIO_RS08925 and OIO_RS10805 and OIO_RS10535 and OIO_RS17630 and OIO_RS18005 and OIO_RS10850 and OIO_RS10525 and OIO_RS10840 and OIO_RS10745 and OIO_RS10890 and OIO_RS13025 and OIO_RS17525 and OIO_RS14700 and OIO_RS08920 and OIO_RS13020 and OIO_RS07630 and OIO_RS10825 and OIO_RS15315

4. RNA transcription
   → RNA transcription  (cytosol)
   Genes: OIO_RS15155 and OIO_RS07840 and OIO_RS10490 and unknown genes and OIO_RS08620 and OIO_RS11015 and OIO_RS15160 and (OIO_RS10350 or OIO_RS18090 or OIO_RS08200 or OIO_RS18465) and OIO_RS10900 and OIO_RS13995 and OIO_RS13865 and OIO_RS18085

Boundary reactions, cytosol, leaves the system: 2-(Hydroxymethyl)phenol; 4-Hydroxy-benzyl alcohol; 5-deoxyribose; Hydroquinone; Sodium; teichuronic acid (GlcA + GalNac, 45 repeating unit).

Boundary reactions, cytosol, both ways: 4,5-dihydroxy-2,3-pentanedione; Produced biomass; Peptidoglycan polymer (n-1 subunits).

Boundary reactions, extracellular space, both ways: 1,2-Diacyl-sn-glycerol (dioctadecanoyl, n-C18:0); 1,5-Diaminopentane; 2-Oxobutanoate; L-dopa; 4-Aminobutanoate; 4-Amino-5-hydroxymethyl-2-methylpyrimidine; 7-Aminoclonazepam; chenodeoxycholate; Acetate; Acetaldehyde; N-acetyl-D-glucosamine; (R)-Acetoin; Adenosine; Adenosylcobalamin; D-alanine; L-alanine; L-alanyl-L-aspartate; L-alanyl-L-glutamine; L-alanyl-L-glutamate; L-alanylglycine; L-alanyl-L-histidine; L-alanyl-L-leucine; L-alanyl-L-threonine; 7-Amino Nitrozepam; L-arabinose; Arabinotriose; Arbutin; L-arginine; Arsenobetaine; Biotin; calcium(2+); Cadmium; cellobiose; L-cysteinylglycine; Chloramphenicol; Choline; Cholate; Choline sulfate; Chloride; Carbon dioxide; Co2+; L-Carnitine; crotonobetaine; Cu2+; Clonazepam; Gemcitabine; 2,2-Difluorodeoxyuridine; glycochenodeoxycholate; 1,4-Dihydroxy-2-naphthoate; Dopamine; 2-deoxy-D-ribose; Ethanol; Fe2+; Fe3+; Ferrichrome; Folate; Formate; D-Fructose; D-Galactose; galactitol; D-Glucosamine; gamma-butyrobetaine; glycocholate; D-glucose; L-glutamine; L-glutamate; Glycine; Glycyl-L-asparagine; Glycyl-L-aspartate; glycine betaine; Glycerol; Gly-Cys; Glycyl-L-glutamine; Glycyl-L-glutamate; Glycylleucine; Glycyl-L-methionine; Glycylphenylalanine; Glycylproline; Glycyl-L-tyrosine; proton; Water; Hg2+; L-histidine; Hypoxanthine; L-isoleucine; potassium; Kestose (2 fru, 1 glc inulin-type fructo-oligosaccharide); Kestopentaose (4 fru, 1 glc inulin-type fructo-oligosaccharide); Kestotetraose (3 fru, 1 glc inulin-type fructo-oligosaccharide); D-lactate; L-lactate; Lactulose; Lactose; L-leucine; L-lysine; Maltose; Maltohexaose; maltotriose; D-Mannose; mannotriose (beta-1,4); D-Methionine; L-methionine; L-methionyl-L-alanine; L-methionine-R-sulfoxide; L-Methionine Sulfoxide; magnesium; Mn2+; D-Mannitol; Menaquinone 7; Menaquinone 8; Sodium; Nicotinate; Nitrosochloramphenicol; Ammonium; Nitrite; Nitrazepam, Benzalin, Neozepam; O2; Ornithine; Lead; Protoheme; hydrogenphosphate; (R)-Pantothenate; L-proline; Putrescine; Ubiquinone-8; D-ribose; Riboflavin; Salicin; D-glucitol; D-serine; L-serine; Siroheme; sulfate; Spermidine; Succinate; Sucrose; Taurine; taurocholate; taurochenodeoxycholate; Thiamin; L-threonine; Trehalose; L-tryptophan; Tyramine; L-tyrosine; uracil; L-valine; Xanthine; aldehydo-D-xylose; Zinc.